Transport, Inner Membrane in an organism or community that the file does not name
Subsystem of bin10.fa_assembly.RAST.mdl (vicru93/Community-scale-metabolic-modelling-in-AD), a genome-scale metabolic model of an organism or community that the file does not name. It holds 12 reactions and 22 genes.
The model file names no subsystems; reactions are grouped by the subsystem or pathway that their identifiers have in BiGG, VMH, KEGG or MetaCyc, so a group may be only a fragment of its pathway.

1. ADNt2r (rxn05318_c0)
   H+ [extracellular space] + Adenosine [extracellular space] <=> H+ [cytosol] + Adenosine [cytosol]
   Genes: bin10.fa_assembly.RAST.CDS.192_mRNA and bin10.fa_assembly.RAST.CDS.192

2. INSt2r (rxn05316_c0)
   H+ [extracellular space] + Inosine [extracellular space] <=> H+ [cytosol] + Inosine [cytosol]
   Genes: bin10.fa_assembly.RAST.CDS.192_mRNA and bin10.fa_assembly.RAST.CDS.192

3. Na+/glutamate symport (rxn05298_c0)
   L-Glutamate [extracellular space] + Na+ [extracellular space] <=> L-Glutamate [cytosol] + Na+ [cytosol]
   Genes: bin10.fa_assembly.RAST.CDS.381_mRNA and bin10.fa_assembly.RAST.CDS.381

4. formate transport in via proton symport (rxn05559_c0)
   Formate [extracellular space] + H+ [extracellular space] <=> Formate [cytosol] + H+ [cytosol]
   Genes: bin10.fa_assembly.RAST.CDS.456 and bin10.fa_assembly.RAST.CDS.438_mRNA and bin10.fa_assembly.RAST.CDS.456_mRNA and bin10.fa_assembly.RAST.CDS.438

5. L-fucose transport via proton symport (rxn05691_c0)
   H+ [extracellular space] + L-Fucose [extracellular space] <=> H+ [cytosol] + L-Fucose [cytosol]
   Genes: bin10.fa_assembly.RAST.CDS.246_mRNA and bin10.fa_assembly.RAST.CDS.246

6. L-rhamnose transport via proton symport (rxn05646_c0)
   H+ [extracellular space] + L-Rhamnose [extracellular space] <=> H+ [cytosol] + L-Rhamnose [cytosol]
   Genes: bin10.fa_assembly.RAST.CDS.1502_mRNA and bin10.fa_assembly.RAST.CDS.1502

7. Adenosylcobalamin transport via ABC system (periplasm) (rxn08070_c0), EC 3.6.3.33
   H2O [cytosol] + ATP [cytosol] + Calomide [extracellular space] => ADP [cytosol] + Phosphate [cytosol] + H+ [cytosol] + Calomide [cytosol]
   Genes: bin10.fa_assembly.RAST.CDS.62 and bin10.fa_assembly.RAST.CDS.2096 and bin10.fa_assembly.RAST.CDS.63

8. D-alanyl-D-alanine (DalaDala) transport via ABC system (periplasm) (rxn08098_c0), EC 3.6.3.23
   H2O [cytosol] + ATP [cytosol] + Ala-Ala [extracellular space] => ADP [cytosol] + Phosphate [cytosol] + H+ [cytosol] + Ala-Ala [cytosol]
   Genes: bin10.fa_assembly.RAST.CDS.2400 and bin10.fa_assembly.RAST.CDS.2402 and bin10.fa_assembly.RAST.CDS.2403

9. Cob(1)alamin transport via ABC system (periplasm) (rxn08192_c0), EC 3.6.3.33
   H2O [cytosol] + ATP [cytosol] + Cbl [extracellular space] => ADP [cytosol] + Phosphate [cytosol] + H+ [cytosol] + Cbl [cytosol]
   Genes: bin10.fa_assembly.RAST.CDS.9_mRNA and bin10.fa_assembly.RAST.CDS.2096 and bin10.fa_assembly.RAST.CDS.62 and bin10.fa_assembly.RAST.CDS.63 and bin10.fa_assembly.RAST.CDS.9

10. deoxyinosine transport in via proton symport (periplasm) (rxn08343_c0)
   H+ [extracellular space] + Deoxyinosine [extracellular space] <=> H+ [cytosol] + Deoxyinosine [cytosol]
   Genes: bin10.fa_assembly.RAST.CDS.192_mRNA and bin10.fa_assembly.RAST.CDS.192

11. glycine transport in via sodium symport (periplasm) (rxn08661_c0)
   Glycine [extracellular space] + Na+ [extracellular space] <=> Glycine [cytosol] + Na+ [cytosol]
   Genes: bin10.fa_assembly.RAST.CDS.2136 and bin10.fa_assembly.RAST.CDS.2136_mRNA

12. hydrogen transport via diffusion (extracellular to periplasm) (rxn08691_c0)
   H2 [cytosol] <=> H2 [extracellular space]

Genes: bin10.fa_assembly.RAST.CDS.192_mRNA, bin10.fa_assembly.RAST.CDS.192, bin10.fa_assembly.RAST.CDS.381_mRNA, bin10.fa_assembly.RAST.CDS.381, bin10.fa_assembly.RAST.CDS.456, bin10.fa_assembly.RAST.CDS.438_mRNA, bin10.fa_assembly.RAST.CDS.456_mRNA, bin10.fa_assembly.RAST.CDS.438, bin10.fa_assembly.RAST.CDS.246_mRNA, bin10.fa_assembly.RAST.CDS.246, bin10.fa_assembly.RAST.CDS.1502_mRNA, bin10.fa_assembly.RAST.CDS.1502, bin10.fa_assembly.RAST.CDS.62, bin10.fa_assembly.RAST.CDS.2096, bin10.fa_assembly.RAST.CDS.63, bin10.fa_assembly.RAST.CDS.2400, bin10.fa_assembly.RAST.CDS.2402, bin10.fa_assembly.RAST.CDS.2403, bin10.fa_assembly.RAST.CDS.9_mRNA, bin10.fa_assembly.RAST.CDS.9, bin10.fa_assembly.RAST.CDS.2136, bin10.fa_assembly.RAST.CDS.2136_mRNA